One subsystem of 1703332.0 (lanl/friendlyNets), a genome-scale metabolic model of Butyribacter intestini: 12 reactions and 12 genes.
The model file names no subsystems; reactions are grouped by the subsystem or pathway that their identifiers have in BiGG, VMH, KEGG or MetaCyc, so a group may be only a fragment of its pathway.

1. ATP:D-tagatose-6-phosphate 1-phosphotransferase, EC 2.7.1.11, 2.7.1.144, 2.7.1.56
   D-Tagatose 6-phosphate + ATP -> D-Tagatose 1,6-biphosphate + ADP + H+  (cytosol)
   Genes: WP_022015458.1 or WP_022015189.1 or WP_055941123.1

2. UDPglucose 4-epimerase, EC 5.1.3.2
   UDP-glucose <-> UDP-galactose  (cytosol)
   Genes: WP_055941144.1 or WP_055946123.1

3. UDP-D-galactopyranose furanomutase, EC 5.4.99.9
   UDP-galactose <-> UDP-D-galacto-1,4-furanose  (cytosol)
   Genes: WP_055946120.1

4. UDPglucose:alpha-D-galactose-1-phosphate uridylyltransferase, EC 2.7.7.12
   UDP-glucose + D-Galactose 1-phosphate <-> UDP-galactose + Glucose-1-phosphate  (cytosol)
   Genes: WP_055945449.1

5. Protein-N(pai)-phosphohistidine:sugar N(pai)-phosphotransferase, EC 2.7.1.69
   Dulcose + Protein N-pros-phosphohistidine <-> Protein histidine + Galactitol 1-phosphate  (cytosol)
   Genes: WP_055943643.1 or WP_055943643.1 or WP_055943643.1

6. a-galactosidase (stachyose), EC 3.2.1.22
   Stachyose + H2O -> Galactose + Melitose  (cytosol)
   Genes: WP_055942810.1 or WP_082440685.1

7. melibiose galactohydrolase, EC 3.2.1.22
   Melibiose + H2O <-> D-Glucose + Galactose  (cytosol)
   Genes: WP_055942810.1 or WP_082440685.1

8. ATP:D-galactose 1-phosphotransferase, EC 2.7.1.6
   ATP + Galactose -> ADP + H+ + D-Galactose 1-phosphate  (cytosol)
   Genes: WP_055945451.1

9. UTP:alpha-D-galactose-1-phosphate uridylyltransferase, EC 2.7.7.10
   D-Galactose 1-phosphate + UTP -> PPi + UDP-galactose  (cytosol)
   Genes: WP_055945449.1

10. Raffinose galactohydrolase, EC 3.2.1.22
   Melitose + H2O -> Sucrose + Galactose  (cytosol)
   Genes: WP_055942810.1 or WP_082440685.1

11. sucrose glucohydrolase, EC 3.2.1.10, 3.2.1.20, 3.2.1.48
   Sucrose + H2O -> D-Glucose + D-Fructose  (cytosol)
   Genes: WP_055945004.1

12. rxn03838, EC 3.2.1.22
   Manninotriose + H2O -> Galactose + Melibiose  (cytosol)
   Genes: WP_055942810.1 or WP_082440685.1

Genes: WP_022015458.1, WP_022015189.1, WP_055941123.1, WP_055941144.1, WP_055946123.1, WP_055945004.1, WP_055946120.1, WP_055943643.1, WP_055942810.1, WP_082440685.1, WP_055945449.1, WP_055945451.1

Subsystem: Galactose metabolism